One subsystem of SRR9275399.asm1 (Gibbons-Lab/2021_microbiome_course_data), a genome-scale metabolic model of an organism or community that the file does not name: 206 reactions and 69 genes (part 1 of 2).
The model file names no subsystems; reactions are grouped by the subsystem or pathway that their identifiers have in BiGG, VMH, KEGG or MetaCyc, so a group may be only a fragment of its pathway.

1. 1,2 diacylglycerol transport via flipping (periplasm to cytoplasm, n-C12:0)
   1,2-Diacyl-sn-glycerol (didodecanoyl, n-C12:0) [periplasm] → 1,2-Diacyl-sn-glycerol (didodecanoyl, n-C12:0) [cytosol]

2. 1,2 diacylglycerol transport via flipping (periplasm to cytoplasm, n-C14:0)
   1,2-Diacyl-sn-glycerol (ditetradecanoyl, n-C14:0) [periplasm] → 1,2-Diacyl-sn-glycerol (ditetradecanoyl, n-C14:0) [cytosol]

3. 1,2 diacylglycerol transport via flipping (periplasm to cytoplasm, n-C14:1)
   1,2-Diacyl-sn-glycerol (ditetradec-7-enoyl, n-C14:1) [periplasm] → 1,2-Diacyl-sn-glycerol (ditetradec-7-enoyl, n-C14:1) [cytosol]

4. 1,2 diacylglycerol transport via flipping (periplasm to cytoplasm, n-C16:0)
   1,2-Diacyl-sn-glycerol (dihexadecanoyl, n-C16:0) [periplasm] → 1,2-Diacyl-sn-glycerol (dihexadecanoyl, n-C16:0) [cytosol]

5. 1,2 diacylglycerol transport via flipping (periplasm to cytoplasm, n-C16:1)
   1,2-Diacyl-sn-glycerol (dihexadec-9-enoyl, n-C16:1) [periplasm] → 1,2-Diacyl-sn-glycerol (dihexadec-9-enoyl, n-C16:1) [cytosol]

6. 1,2 diacylglycerol transport via flipping (periplasm to cytoplasm, n-C18:0)
   1,2-Diacyl-sn-glycerol (dioctadecanoyl, n-C18:0) [periplasm] → 1,2-Diacyl-sn-glycerol (dioctadecanoyl, n-C18:0) [cytosol]

7. 1,2 diacylglycerol transport via flipping (periplasm to cytoplasm, n-C18:1)
   1,2-Diacyl-sn-glycerol (dioctadec-11-enoyl, n-C18:1) [periplasm] → 1,2-Diacyl-sn-glycerol (dioctadec-11-enoyl, n-C18:1) [cytosol]

8. (R)-Propane-1,2-diol facilitated transport (periplasm)
   (R)-Propane-1,2-diol [periplasm] ⇌ (R)-Propane-1,2-diol [cytosol]
   Genes: k79_261_18

9. (S)-Propane-1,2-diol facilitated transport (periplasm)
   (S)-Propane-1,2-diol [periplasm] ⇌ (S)-Propane-1,2-diol [cytosol]
   Genes: k79_261_18

10. 2 5 diketo D gluconate transport via proton symport  reversible  periplasm
   2,5-diketo-D-gluconate [periplasm] + H+ [periplasm] → 2,5-diketo-D-gluconate [cytosol] + H+ [cytosol]

11. 2-Acyl-sn-glycero-3-phosphoethanolamine (n-C12:0) transporter via facilitated diffusion (periplasm)
   2-Acyl-sn-glycero-3-phosphoethanolamine (n-C12:0) [periplasm] → 2-Acyl-sn-glycero-3-phosphoethanolamine (n-C12:0) [cytosol]

12. 2-Acyl-sn-glycero-3-phosphoethanolamine (n-C14:0) transporter via facilitated diffusion (periplasm)
   2-Acyl-sn-glycero-3-phosphoethanolamine (n-C14:0) [periplasm] → 2-Acyl-sn-glycero-3-phosphoethanolamine (n-C14:0) [cytosol]

13. 2-Acyl-sn-glycero-3-phosphoethanolamine (n-C14:1) transporter via facilitated diffusion (periplasm)
   2-Acyl-sn-glycero-3-phosphoethanolamine (n-C14:1) [periplasm] → 2-Acyl-sn-glycero-3-phosphoethanolamine (n-C14:1) [cytosol]

14. 2-Acyl-sn-glycero-3-phosphoethanolamine (n-C16:0) transporter via facilitated diffusion (periplasm)
   2-Acyl-sn-glycero-3-phosphoethanolamine (n-C16:0) [periplasm] → 2-Acyl-sn-glycero-3-phosphoethanolamine (n-C16:0) [cytosol]

15. 2-Acyl-sn-glycero-3-phosphoethanolamine (n-C16:1) transporter via facilitated diffusion (periplasm)
   2-Acyl-sn-glycero-3-phosphoethanolamine (n-C16:1) [periplasm] → 2-Acyl-sn-glycero-3-phosphoethanolamine (n-C16:1) [cytosol]

16. 2-Acyl-sn-glycero-3-phosphoethanolamine (n-C18:0) transporter via facilitated diffusion (periplasm)
   2-Acyl-sn-glycero-3-phosphoethanolamine (n-C18:0) [periplasm] → 2-Acyl-sn-glycero-3-phosphoethanolamine (n-C18:0) [cytosol]

17. 2-Acyl-sn-glycero-3-phosphoethanolamine (n-C18:1) transporter via facilitated diffusion (periplasm)
   2-Acyl-sn-glycero-3-phosphoethanolamine (n-C18:1) [periplasm] → 2-Acyl-sn-glycero-3-phosphoethanolamine (n-C18:1) [cytosol]

18. 2-Acyl-sn-glycero-3-phosphoglycerol (n-C12:0) transporter via facilitated diffusion (periplasm)
   2-Acyl-sn-glycero-3-phosphoglycerol (n-C12:0) [periplasm] → 2-Acyl-sn-glycero-3-phosphoglycerol (n-C12:0) [cytosol]

19. 2-Acyl-sn-glycero-3-phosphoglycerol (n-C14:1) transporter via facilitated diffusion (periplasm)
   2-Acyl-sn-glycero-3-phosphoglycerol (n-C14:1) [periplasm] → 2-Acyl-sn-glycero-3-phosphoglycerol (n-C14:1) [cytosol]

20. 2-Acyl-sn-glycero-3-phosphoglycerol (n-C16:1) transporter via facilitated diffusion (periplasm)
   2-Acyl-sn-glycero-3-phosphoglycerol (n-C16:1) [periplasm] → 2-Acyl-sn-glycero-3-phosphoglycerol (n-C16:1) [cytosol]

21. 2-Acyl-sn-glycero-3-phosphoglycerol (n-C18:1) transporter via facilitated diffusion (periplasm)
   2-Acyl-sn-glycero-3-phosphoglycerol (n-C18:1) [periplasm] → 2-Acyl-sn-glycero-3-phosphoglycerol (n-C18:1) [cytosol]

22. 2 ketogluconate transporter
   2-Dehydro-D-gluconate [periplasm] + H+ [periplasm] → 2-Dehydro-D-gluconate [cytosol] + H+ [cytosol]

23. 4 Oxopentanoate transport via Na symport
   4 Oxopentanoate [periplasm] + Sodium [periplasm] → 4 Oxopentanoate [cytosol] + Sodium [cytosol]

24. Acetaldehyde reversible transport (periplasm)
   Acetaldehyde [periplasm] ⇌ Acetaldehyde [cytosol]
   Genes: none (spontaneous)

25. N-Acetyl-D-glucosamine transport via PEP:Pyr PTS  (periplasm)
   N-Acetyl-D-glucosamine [periplasm] + Phosphoenolpyruvate [cytosol] → N-Acetyl-D-glucosamine 6-phosphate [cytosol] + Pyruvate [cytosol]
   Genes: k79_244_41

26. Adenosine transport in via proton symport (periplasm)
   Adenosine [periplasm] + H+ [periplasm] → Adenosine [cytosol] + H+ [cytosol]
   Genes: k79_91_86

27. L-alanine transport via ABC system (periplasm)
   L-Alanine [periplasm] + ATP [cytosol] + H2O [cytosol] → ADP [cytosol] + L-Alanine [cytosol] + H+ [cytosol] + Phosphate [cytosol]
   Genes: k79_104_8 or (k79_104_8 and k79_91_90)

28. L-alanine transport in via proton symport (periplasm)
   L-Alanine [periplasm] + H+ [periplasm] → L-Alanine [cytosol] + H+ [cytosol]
   Genes: k79_248_74

29. L-alanine transport in via sodium symport (periplasm)
   L-Alanine [periplasm] + Sodium [periplasm] → L-Alanine [cytosol] + Sodium [cytosol]
   Genes: k79_223_57

30. Ampicilin transport  periplasm
   Ampicillin [periplasm] → Ampicillin [cytosol]

31. L-aspartate transport via ABC system (periplasm), EC 3.6.3.21
   L-Aspartate [periplasm] + ATP [cytosol] + H2O [cytosol] → ADP [cytosol] + L-Aspartate [cytosol] + H+ [cytosol] + Phosphate [cytosol]
   Genes: k79_104_6 or k79_108_24 or k79_241_38 or k79_269_51

32. L-aspartate uptake via facillitated diffusion
   L-Aspartate [periplasm] ⇌ L-Aspartate [cytosol]
   Genes: k79_61_45

33. Succinate:aspartate antiporter (periplasm)
   L-Aspartate [periplasm] + Succinate [cytosol] ⇌ L-Aspartate [cytosol] + Succinate [periplasm]
   Genes: k79_194_13

34. Succinate transport via diffusion in (periplasm)
   Succinate [periplasm] ⇌ Succinate [cytosol]
   Genes: k79_61_45

35. Succinate:fumarate antiporter (periplasm)
   Fumarate [periplasm] + Succinate [cytosol] ⇌ Fumarate [cytosol] + Succinate [periplasm]
   Genes: k79_194_13

36. Fumarate transport via diffusion in (periplasm)
   Fumarate [periplasm] ⇌ Fumarate [cytosol]
   Genes: k79_61_45

37. Succintate transport via proton symport (3 H) (periplasm)
   3 H+ [periplasm] + Succinate [periplasm] → 3 H+ [cytosol] + Succinate [cytosol]
   Genes: k79_194_13

38. Succinate:malate antiporter (periplasm)
   L-Malate [periplasm] + Succinate [cytosol] ⇌ L-Malate [cytosol] + Succinate [periplasm]
   Genes: k79_194_13

39. Succinate:D-tartrate antiporter (periplasm)
   Succinate [cytosol] + D-tartrate [periplasm] ⇌ Succinate [periplasm] + D-tartrate [cytosol]
   Genes: k79_194_13

40. D Tartrate facilitated transport periplasm
   D-tartrate [periplasm] ⇌ D-tartrate [cytosol]
   Genes: k79_91_94

41. L-asparate transport via proton symport (3 H) (periplasm)
   L-Aspartate [periplasm] + 3 H+ [periplasm] → L-Aspartate [cytosol] + 3 H+ [cytosol]
   Genes: k79_194_13

42. Calcium transport via ABC system (periplasm), EC 3.6.3.8
   ATP [cytosol] + Calcium [periplasm] + H2O [cytosol] → ADP [cytosol] + Calcium [cytosol] + H+ [cytosol] + Phosphate [cytosol]
   Genes: k79_266_12

43. Chloramphenicol transport via diffusion  periplasm to cytosol
   Chloramphenicol [periplasm] → Chloramphenicol [cytosol]

44. CO2 transporter via diffusion (periplasm)
   CO2 [periplasm] ⇌ CO2 [cytosol]
   Genes: none (spontaneous)

45. L-carnitine transport via ABC system (periplasm)
   ATP [cytosol] + L-Carnitine [periplasm] + H2O [cytosol] → ADP [cytosol] + L-Carnitine [cytosol] + H+ [cytosol] + Phosphate [cytosol]
   Genes: k79_268_10

46. Copper transport via ABC system (periplasm), EC 3.6.3.4
   ATP [cytosol] + Copper [periplasm] + H2O [cytosol] → ADP [cytosol] + Copper [cytosol] + H+ [cytosol] + Phosphate [cytosol]
   Genes: k79_106_8 or k79_317_28

47. Cytidine transport in via proton symport (periplasm)
   Cytidine [periplasm] + H+ [periplasm] → Cytidine [cytosol] + H+ [cytosol]
   Genes: k79_91_86

48. Co transport via diffusion (periplasm to cytosol)
   Carbon monoxide [periplasm] ⇌ Carbon monoxide [cytosol]
   Genes: none (spontaneous)

49. Deoxyadenosine transport in via proton symport (periplasm)
   Deoxyadenosine [periplasm] + H+ [periplasm] → Deoxyadenosine [cytosol] + H+ [cytosol]
   Genes: k79_91_86

50. D-alanine transport via ABC peptide transporter
   D-Alanine [periplasm] + ATP [cytosol] + H2O [cytosol] → ADP [cytosol] + D-Alanine [cytosol] + H+ [cytosol] + Phosphate [cytosol]
   Genes: k79_223_88

51. D-arabinose transport via proton symport (periplasm)
   D Arabinose [periplasm] + H+ [periplasm] → D Arabinose [cytosol] + H+ [cytosol]
   Genes: k79_292_29

52. Deoxycytidine transport in via proton symport (periplasm)
   Deoxycytidine [periplasm] + H+ [periplasm] → Deoxycytidine [cytosol] + H+ [cytosol]
   Genes: k79_91_86

53. Deoxyguanosine transport in via proton symport (periplasm)
   Deoxyguanosine [periplasm] + H+ [periplasm] → Deoxyguanosine [cytosol] + H+ [cytosol]
   Genes: k79_91_86

54. Deoxyinosine transport in via proton symport (periplasm)
   Deoxyinosine [periplasm] + H+ [periplasm] → Deoxyinosine [cytosol] + H+ [cytosol]
   Genes: k79_91_86

55. Deoxyuridine transport in via proton symport (periplasm)
   Deoxyuridine [periplasm] + H+ [periplasm] → Deoxyuridine [cytosol] + H+ [cytosol]
   Genes: k79_91_86

56. 1-deoxy-d-xyluose transport
   1-deoxy-D-xylulose [periplasm] + H+ [periplasm] → 1-deoxy-D-xylulose [cytosol] + H+ [cytosol]

57. Ethanolamine transport in via proton symport
   Ethanolamine [periplasm] + H+ [periplasm] → Ethanolamine [cytosol] + H+ [cytosol]
   Genes: k79_317_19

58. Ethanol reversible transport via diffusion (periplasm)
   Ethanol [periplasm] ⇌ Ethanol [cytosol]
   Genes: none (spontaneous)

59. Fatty-acid--CoA ligase (butanoate transport via vectoral Co-A coupling)
   ATP [cytosol] + Butyrate (n-C4:0) [periplasm] + CoA [cytosol] + H+ [periplasm] → AMP [cytosol] + Butanoyl-CoA [cytosol] + H+ [cytosol] + Diphosphate [cytosol]
   Genes: k79_142_45

60. Fatty-acid--CoA ligase (isovalerate transport via vectoral Co-A coupling)
   3-Methylbutanoic acid [periplasm] + ATP [cytosol] + CoA [cytosol] + H+ [periplasm] → AMP [cytosol] + H+ [cytosol] + Isovaleryl-CoA [cytosol] + Diphosphate [cytosol]
   Genes: k79_142_45

61. Fatty-acid--CoA ligase (pentanoate / valerate transport via vectoral Co-A coupling)
   ATP [cytosol] + CoA [cytosol] + H+ [periplasm] + Pentanoate [periplasm] → AMP [cytosol] + H+ [cytosol] + Diphosphate [cytosol] + Pentanoyl-CoA [cytosol]
   Genes: k79_142_32 or k79_142_45 or k79_269_28

62. Formaldehyde transport via diffusion (periplasm)
   Formaldehyde [periplasm] ⇌ Formaldehyde [cytosol]
   Genes: none (spontaneous)

63. Iron (III) transport via ABC system (GTP) (periplasm)
   Iron (Fe3+) [periplasm] + GTP [cytosol] + H2O [cytosol] → Iron (Fe3+) [cytosol] + GDP [cytosol] + H+ [cytosol] + Phosphate [cytosol]
   Genes: k79_233_1

64. Enterochelin transport2 via ABC system periplasm
   ATP [cytosol] + Enterochelin [cytosol] + H2O [cytosol] → ADP [cytosol] + Enterochelin [periplasm] + H+ [cytosol] + Phosphate [cytosol]
   Genes: k79_248_16

65. Fructose transport via PEP:Pyr PTS (f6p generating) (periplasm)
   D-Fructose [periplasm] + Phosphoenolpyruvate [cytosol] → D-Fructose 6-phosphate [cytosol] + Pyruvate [cytosol]
   Genes: k79_244_41

66. D-fructose transport via PEP:Pyr PTS (periplasm)
   D-Fructose [periplasm] + Phosphoenolpyruvate [cytosol] → D-Fructose 1-phosphate [cytosol] + Pyruvate [cytosol]
   Genes: k79_244_41

67. L-fucose transport via proton symport (periplasm)
   L-Fucose [periplasm] + H+ [periplasm] → L-Fucose [cytosol] + H+ [cytosol]
   Genes: k79_49_5

68. Fumarate transport via proton symport (3 H) (periplasm)
   Fumarate [periplasm] + 3 H+ [periplasm] → Fumarate [cytosol] + 3 H+ [cytosol]
   Genes: k79_194_13

69. Sn-glycerol-3-phosphoglycerol transport via ABC system (periplasm)
   ATP [cytosol] + Glycerophosphoglycerol [periplasm] + H2O [cytosol] → ADP [cytosol] + Glycerophosphoglycerol [cytosol] + H+ [cytosol] + Phosphate [cytosol]

70. D-galactose transport via ABC system (periplasm), EC 3.6.3.17
   ATP [cytosol] + D-Galactose [periplasm] + H2O [cytosol] → ADP [cytosol] + D-Galactose [cytosol] + H+ [cytosol] + Phosphate [cytosol]
   Genes: k79_22_16 or k79_255_87

71. D-galactose transport in via proton symport (periplasm)
   D-Galactose [periplasm] + H+ [periplasm] → D-Galactose [cytosol] + H+ [cytosol]
   Genes: k79_292_29

72. D-glucose transport via PEP:Pyr PTS (periplasm)
   D-Glucose [periplasm] + Phosphoenolpyruvate [cytosol] → D-Glucose 6-phosphate [cytosol] + Pyruvate [cytosol]
   Genes: k79_244_41

73. D-glucose transport in via proton symport (periplasm)
   D-Glucose [periplasm] + H+ [periplasm] → D-Glucose [cytosol] + H+ [cytosol]
   Genes: k79_215_23 or k79_292_29

74. L-glutamine transport via ABC system (periplasm), EC 3.6.3.21
   ATP [cytosol] + L-Glutamine [periplasm] + H2O [cytosol] → ADP [cytosol] + L-Glutamine [cytosol] + H+ [cytosol] + Phosphate [cytosol]
   Genes: k79_108_24 or k79_241_38

75. 4-aminobutyrate/glutamate antiport (periplasm)
   4-Aminobutanoate [cytosol] + L-Glutamate [periplasm] ⇌ 4-Aminobutanoate [periplasm] + L-Glutamate [cytosol]
   Genes: k79_302_154

76. L-glutamate transport via ABC system (periplasm), EC 3.6.3.21
   ATP [cytosol] + L-Glutamate [periplasm] + H2O [cytosol] → ADP [cytosol] + L-Glutamate [cytosol] + H+ [cytosol] + Phosphate [cytosol]
   Genes: k79_104_6 or k79_108_24 or k79_241_38 or k79_269_51

77. Glyceraldehyde facilitated diffusion (periplasm)
   D-Glyceraldehyde [periplasm] ⇌ D-Glyceraldehyde [cytosol]
   Genes: k79_261_18

78. Glycerol transport via channel (periplasm)
   Glycerol [cytosol] ⇌ Glycerol [periplasm]
   Genes: k79_261_18 (can also be spontaneous)

79. Glutathione export via ABC system (cytoplasm to periplasm)
   ATP [cytosol] + Reduced glutathione [cytosol] + H2O [cytosol] → ADP [cytosol] + Reduced glutathione [periplasm] + H+ [cytosol] + Phosphate [cytosol]
   Genes: k79_194_9 or k79_220_15 or k79_255_54

80. Bicarbonate transport (Na/HCO3 cotransport periplasme)
   Bicarbonate [periplasm] + Sodium [periplasm] → Bicarbonate [cytosol] + Sodium [cytosol]
   Genes: k79_61_45

81. H2O transport via diffusion (periplasm)
   H2O [periplasm] ⇌ H2O [cytosol]
   Genes: k79_261_18 (can also be spontaneous)

82. Hydrogen transport diffusion (periplasm)
   Hydrogen [periplasm] ⇌ Hydrogen [cytosol]
   Genes: none (spontaneous)

83. Mercury  Hg2  transport via diffusion  periplasm to cytoplasm
   Mercury charged 2 [periplasm] → Mercury charged 2 [cytosol]

84. L-histidine transport via ABC system (periplasm), EC 3.6.3.21
   ATP [cytosol] + H2O [cytosol] + L-Histidine [periplasm] → ADP [cytosol] + H+ [cytosol] + L-Histidine [cytosol] + Phosphate [cytosol]
   Genes: k79_104_8 or k79_269_51 or k79_51_10

85. L-isoleucine transport via ABC system (periplasm)
   ATP [cytosol] + H2O [cytosol] + L-Isoleucine [periplasm] → ADP [cytosol] + H+ [cytosol] + L-Isoleucine [cytosol] + Phosphate [cytosol]
   Genes: k79_104_8 or k79_223_88 or k79_269_51 or (k79_104_8 and k79_314_9) or (k79_104_8 and k79_91_90)

86. Indole transport via proton symport, irreversible (periplasm)
   H+ [periplasm] + Indole [periplasm] → H+ [cytosol] + Indole [cytosol]
   Genes: k79_255_9 or (k79_210_51 and k79_255_9)

87. L-alanyl-D-glutamate transport in via proton symport (periplasm)
   L-alanine-D-glutamate [periplasm] + H+ [periplasm] → L-alanine-D-glutamate [cytosol] + H+ [cytosol]
   Genes: k79_248_74

88. L-alanyl-L-glutamate transport in via proton symport (periplasm)
   L-alanine-L-glutamate [periplasm] + H+ [periplasm] → L-alanine-L-glutamate [cytosol] + H+ [cytosol]
   Genes: k79_248_74

89. L-leucine transport via ABC system (periplasm)
   ATP [cytosol] + H2O [cytosol] + L-Leucine [periplasm] → ADP [cytosol] + H+ [cytosol] + L-Leucine [cytosol] + Phosphate [cytosol]
   Genes: k79_104_8 or k79_223_88 or k79_269_51 or (k79_104_8 and k79_314_9) or (k79_104_8 and k79_91_90)

90. L-Lyxose transport via proton symport (periplasm)
   H+ [periplasm] + L-Lyxose [periplasm] → H+ [cytosol] + L-Lyxose [cytosol]
   Genes: k79_269_39

91. Maltohexaose transport via ABC system (periplasm)
   ATP [cytosol] + H2O [cytosol] + Maltohexaose [periplasm] → ADP [cytosol] + H+ [cytosol] + Maltohexaose [cytosol] + Phosphate [cytosol]
   Genes: k79_147_20

92. Maltose transport via ABC system (periplasm), EC 3.6.3.19
   ATP [cytosol] + H2O [cytosol] + Maltose [periplasm] → ADP [cytosol] + H+ [cytosol] + Maltose [cytosol] + Phosphate [cytosol]
   Genes: k79_147_20

93. Maltose transport via PEP:Pyr PTS (periplasm)
   Maltose [periplasm] + Phosphoenolpyruvate [cytosol] → Maltose 6'-phosphate [cytosol] + Pyruvate [cytosol]
   Genes: k79_244_41

94. Malate transport via proton symport (3 H) (periplasm)
   3 H+ [periplasm] + L-Malate [periplasm] → 3 H+ [cytosol] + L-Malate [cytosol]
   Genes: k79_194_13

95. 2-O-alpha-mannosyl-D-glycerate transport via PEP:Pyr PTS (periplasm)
   2(alpha-D-Mannosyl)-D-glycerate [periplasm] + Phosphoenolpyruvate [cytosol] → 2(alpha-D-Mannosyl-6-phosphate)-D-glycerate [cytosol] + Pyruvate [cytosol]
   Genes: k79_244_41

96. D-mannose transport via PEP:Pyr PTS (periplasm)
   D-Mannose [periplasm] + Phosphoenolpyruvate [cytosol] → D-Mannose 6-phosphate [cytosol] + Pyruvate [cytosol]
   Genes: k79_244_41

97. Cytosine transport in via proton symport  periplasm
   5-Methylcytosine [periplasm] + H+ [periplasm] → 5-Methylcytosine [cytosol] + H+ [cytosol]

98. Methanol reversible transport via diffusion (periplasm)
   Methanol [periplasm] ⇌ Methanol [cytosol]
   Genes: none (spontaneous)

99. 1-O-methyl-Beta-D-glucuronate transport via proton symport (periplasm)
   H+ [periplasm] + 1-O-methyl-Beta-D-glucuronate [periplasm] → H+ [cytosol] + 1-O-methyl-Beta-D-glucuronate [cytosol]
   Genes: k79_308_3

100. L-methionine transport via ABC system (periplasm)
   ATP [cytosol] + H2O [cytosol] + L-Methionine [periplasm] → ADP [cytosol] + H+ [cytosol] + L-Methionine [cytosol] + Phosphate [cytosol]
   Genes: k79_217_120 or k79_269_51 or k79_63_47

101. Passive diffusion
   M-Xylene [periplasm] ⇌ M-Xylene [cytosol]

102. Nitrogen exchange, diffusion (periplasm)
   Nitrogen [periplasm] ⇌ Nitrogen [cytosol]

103. Ammonia transport out via proton antiport
   H+ [periplasm] + Ammonium [cytosol] → H+ [cytosol] + Ammonium [periplasm]
   Genes: k79_63_53

104. Nitrate transport via ABC system (periplasm), EC 3.6.3.26
   ATP [cytosol] + H2O [cytosol] + Nitrate [periplasm] → ADP [cytosol] + H+ [cytosol] + Nitrate [cytosol] + Phosphate [cytosol]
   Genes: k79_220_15

105. Ornithine transport via ABC system (periplasm), EC 3.6.3.21
   ATP [cytosol] + H2O [cytosol] + Ornithine [periplasm] → ADP [cytosol] + H+ [cytosol] + Ornithine [cytosol] + Phosphate [cytosol]
   Genes: k79_255_87 or k79_51_10

106. Phosphatidate transport via ABC system (n-C12:0, periplasm)
   ATP [cytosol] + H2O [cytosol] + 1,2-didodecanoyl-sn-glycerol 3-phosphate [cytosol] → ADP [cytosol] + H+ [cytosol] + 1,2-didodecanoyl-sn-glycerol 3-phosphate [periplasm] + Phosphate [cytosol]
   Genes: k79_255_54

107. Phosphatidate transport via ABC system (n-C14:0, periplasm)
   ATP [cytosol] + H2O [cytosol] + 1,2-ditetradecanoyl-sn-glycerol 3-phosphate [cytosol] → ADP [cytosol] + H+ [cytosol] + 1,2-ditetradecanoyl-sn-glycerol 3-phosphate [periplasm] + Phosphate [cytosol]
   Genes: k79_255_54

108. Phosphatidate transport via ABC system (n-C14:1, periplasm)
   ATP [cytosol] + H2O [cytosol] + 1,2-ditetradec-7-enoyl-sn-glycerol 3-phosphate [cytosol] → ADP [cytosol] + H+ [cytosol] + 1,2-ditetradec-7-enoyl-sn-glycerol 3-phosphate [periplasm] + Phosphate [cytosol]
   Genes: k79_255_54

109. Phosphatidate transport via ABC system (n-C16:0, periplasm)
   ATP [cytosol] + H2O [cytosol] + 1,2-dihexadecanoyl-sn-glycerol 3-phosphate [cytosol] → ADP [cytosol] + H+ [cytosol] + 1,2-dihexadecanoyl-sn-glycerol 3-phosphate [periplasm] + Phosphate [cytosol]
   Genes: k79_255_54

110. Phosphatidate transport via ABC system (n-C16:1, periplasm)
   ATP [cytosol] + H2O [cytosol] + 1,2-dihexadec-9-enoyl-sn-glycerol 3-phosphate [cytosol] → ADP [cytosol] + H+ [cytosol] + 1,2-dihexadec-9-enoyl-sn-glycerol 3-phosphate [periplasm] + Phosphate [cytosol]
   Genes: k79_255_54

111. Phosphatidate transport via ABC system (n-C18:0, periplasm)
   ATP [cytosol] + H2O [cytosol] + 1,2-dioctadecanoyl-sn-glycerol 3-phosphate [cytosol] → ADP [cytosol] + H+ [cytosol] + 1,2-dioctadecanoyl-sn-glycerol 3-phosphate [periplasm] + Phosphate [cytosol]
   Genes: k79_255_54

Subsystem: Transport, Inner Membrane